Pathway: Efferocytosis - Chelativorans sp. BNC1
KEGG pathway mes04148
Organism: Chelativorans sp. BNC1 (Prokaryotes > Bacteria > Alphaproteobacteria > Chelativorans)
The steps and any description are KEGG's general ones. This genome's genes are matched to them by orthology.
Class: Cellular Processes > Transport and catabolism

[Genes]
Meso_3963: arginase [K01476; EC 3.5.3.1]
Meso_2027: Orn/DAP/Arg decarboxylase 2 [K01581; EC 4.1.1.17]
Meso_2715: ornithine decarboxylase [K01581; EC 4.1.1.17]
Meso_2166: ubiquinol-cytochrome c reductase, iron-sulfur subunit [K00411; EC 7.1.1.8]
